Pathway: Metabolic pathways - Caballeronia sp. SBC2 (part 5 of 11)
KEGG pathway caba01100
Organism: Caballeronia sp. SBC2 (Prokaryotes > Bacteria > Betaproteobacteria > Caballeronia)
Derived from the reference map by orthology, which does not show that the pathway is active here.

[UDP-GalNAcA biosynthesis, UDP-GlcNAc => UDP-GalNAcA (module M01036, complete in this genome)]
(4) UDP-N-acetyl-D-galactosamine <=> UDP-N-acetyl-D-galactosaminuronic acid. UDP-N-acetyl-D-galactosamine + 2 NAD+ + H2O <=> UDP-N-acetyl-D-galactosaminuronic acid + 2 NADH + 2 H+ (R06894, EC 1.1.1.-). Catalysed by UDP-N-acetyl-D-glucosamine/UDP-N-acetyl-D-galactosamine dehydrogenase: wbpA_1, wbpA_2.

[UDP-MurNAc biosynthesis, anhMurNAc => UDP-MurNAc (module M00996, complete in this genome)]
(1) 1,6-Anhydro-N-acetyl-beta-muramate <=> N-Acetylmuramic acid 6-phosphate. ATP + 1,6-Anhydro-N-acetyl-beta-muramate + H2O <=> ADP + N-Acetylmuramic acid 6-phosphate (R12755, EC 2.7.1.170). Catalysed by anhydro-N-acetylmuramic acid kinase: anmK (SBC2_04170).
(2) N-Acetylmuramic acid 6-phosphate <=> N-Acetylmuramate. N-Acetylmuramic acid 6-phosphate + H2O <=> N-Acetylmuramate + Orthophosphate (R11785, EC 3.1.3.105). Catalysed by N-acetyl-D-muramate 6-phosphate phosphatase: mupP (SBC2_26940).
(3) N-Acetylmuramate <=> N-Acetylmuramic acid alpha-1-phosphate. N-Acetylmuramate + ATP <=> N-Acetylmuramic acid alpha-1-phosphate + ADP (R11024, EC 2.7.1.221). Catalysed by N-acetylmuramate 1-kinase: amgK (SBC2_05450).
(4) N-Acetylmuramic acid alpha-1-phosphate <=> UDP-N-acetylmuramate. N-Acetylmuramic acid alpha-1-phosphate + UTP <=> UDP-N-acetylmuramate + Diphosphate (R11025, EC 2.7.7.99). Catalysed by N-acetyl-alpha-D-muramate 1-phosphate uridylyltransferase: murU (SBC2_05440).

[Serine biosynthesis, glycerate-3P => serine (module M00020, complete in this genome)]
(1) 3-Phospho-D-glycerate <=> 3-Phosphonooxypyruvate. 3-Phospho-D-glycerate + NAD+ <=> 3-Phosphonooxypyruvate + NADH + H+ (R01513, EC 1.1.1.95). Catalysed by D-3-phosphoglycerate dehydrogenase / 2-oxoglutarate reductase: ghrB_1 (SBC2_00380), serA (SBC2_70990).
(2) 3-Phosphonooxypyruvate <=> O-Phospho-L-serine. O-Phospho-L-serine + 2-Oxoglutarate <=> 3-Phosphonooxypyruvate + L-Glutamate (R04173, EC 2.6.1.52). Catalysed by phosphoserine aminotransferase: serC_1 (SBC2_26890), serC_2 (SBC2_29460).
(3) O-Phospho-L-serine <=> L-Serine. O-Phospho-L-serine + H2O <=> L-Serine + Orthophosphate (R00582, EC 3.1.3.3). Catalysed by phosphoserine phosphatase: SBC2_20630.

[Phenylalanine biosynthesis, chorismate => phenylpyruvate => phenylalanine (module M00024, complete in this genome)]
(1) Chorismate <=> Prephenate (R01715, EC 5.4.99.5). Catalysed by chorismate mutase: SBC2_10570; chorismate mutase / prephenate dehydratase: pheA (SBC2_26880).
(2) Prephenate <=> Phenylpyruvate. Prephenate <=> Phenylpyruvate + H2O + CO2 (R01373, EC 4.2.1.51, 4.2.1.91). Catalysed by cyclohexadienyl dehydratase: pheC (SBC2_35530); chorismate mutase / prephenate dehydratase: pheA.
(3) Phenylpyruvate <=> L-Phenylalanine. L-Phenylalanine + 2-Oxoglutarate <=> Phenylpyruvate + L-Glutamate (R00694, EC 2.6.1.57, 2.6.1.9). Catalysed by histidinol-phosphate aminotransferase: hisC_1, hisC_3, hisC2, hisC_5; aromatic-amino-acid transaminase: tyrB_1, tyrB_2.

[Proline biosynthesis, glutamate => proline (module M00015, complete in this genome)]
(1) L-Glutamate <=> L-Glutamyl 5-phosphate. ATP + L-Glutamate <=> ADP + L-Glutamyl 5-phosphate (R00239, EC 2.7.2.11). Catalysed by glutamate 5-kinase: proB (SBC2_30680).
(2) L-Glutamyl 5-phosphate <=> L-Glutamate 5-semialdehyde. L-Glutamate 5-semialdehyde + Orthophosphate + NADP+ <=> L-Glutamyl 5-phosphate + NADPH + H+ (R03313, EC 1.2.1.41). Catalysed by glutamate-5-semialdehyde dehydrogenase: proA (SBC2_05250).
(3) L-Glutamate 5-semialdehyde <=> (S)-1-Pyrroline-5-carboxylate. L-Glutamate 5-semialdehyde <=> (S)-1-Pyrroline-5-carboxylate + H2O (R03314). Non-enzymatic.
(4) (S)-1-Pyrroline-5-carboxylate <=> L-Proline. L-Proline + NADP+ <=> (S)-1-Pyrroline-5-carboxylate + NADPH + H+ (R01251, EC 1.5.1.2). Catalysed by pyrroline-5-carboxylate reductase: proC (SBC2_04710).

[Acylglycerol degradation (module M00098, complete in this genome)]
(1) Triacylglycerol <=> 1,2-Diacyl-sn-glycerol. Triacylglycerol + H2O <=> 1,2-Diacyl-sn-glycerol + Fatty acid (R02250, EC 3.1.1.3). Catalysed by triacylglycerol lipase: SBC2_30750.
(2) 1,2-Diacyl-sn-glycerol <=> 1-Acylglycerol. 1,2-Diacyl-sn-glycerol + H2O <=> 1-Acylglycerol + Fatty acid (R02687, EC 3.1.1.3). Catalysed by triacylglycerol lipase: SBC2_30750.
(3) 1-Acylglycerol <=> Glycerol. 1-Acylglycerol + H2O <=> Glycerol + Fatty acid (R01351, EC 3.1.1.23). Catalysed by acylglycerol lipase: SBC2_26710.

[Betaine biosynthesis, choline => betaine (module M00555, complete in this genome)]
(1) Choline <=> Betaine aldehyde. Choline + Acceptor <=> Betaine aldehyde + Reduced acceptor (R01025, EC 1.1.99.1). Catalysed by choline dehydrogenase: betA_4 (SBC2_55170), betA_5 (SBC2_60620).
(2) Betaine aldehyde <=> Betaine. Betaine aldehyde + NAD+ + H2O <=> Betaine + NADH + 2 H+ (R02565, EC 1.2.1.8). Catalysed by betaine-aldehyde dehydrogenase: betB_2 (SBC2_55180), gbsA_1 (SBC2_60640), gbsA_2 (SBC2_80010). Alternatively: Betaine aldehyde + NADP+ + H2O <=> Betaine + NADPH + 2 H+ (R02566, EC 1.2.1.8). Catalysed by betaine-aldehyde dehydrogenase: betB_2, gbsA_1, gbsA_2.

[Phosphatidylcholine (PC) biosynthesis, PE => PC (module M00091, complete in this genome)]
(1) Phosphatidylethanolamine <=> Phosphatidyl-N-methylethanolamine. S-Adenosyl-L-methionine + Phosphatidylethanolamine <=> S-Adenosyl-L-homocysteine + Phosphatidyl-N-methylethanolamine (R02056, EC 2.1.1.17). Catalysed by phosphatidylethanolamine/phosphatidyl-N-methylethanolamine N-methyltransferase: olsG (SBC2_62130).
(2) Phosphatidyl-N-methylethanolamine <=> Phosphatidyl-N-dimethylethanolamine. S-Adenosyl-L-methionine + Phosphatidyl-N-methylethanolamine <=> S-Adenosyl-L-homocysteine + Phosphatidyl-N-dimethylethanolamine (R03424, EC 2.1.1.71). Catalysed by phosphatidylethanolamine/phosphatidyl-N-methylethanolamine N-methyltransferase: olsG.
(3) Phosphatidyl-N-dimethylethanolamine <=> Phosphatidylcholine. S-Adenosyl-L-methionine + Phosphatidyl-N-dimethylethanolamine <=> S-Adenosyl-L-homocysteine + Phosphatidylcholine (R01320, EC 2.1.1.71). Catalysed by phosphatidylethanolamine/phosphatidyl-N-methylethanolamine N-methyltransferase: olsG.

[Phosphatidylethanolamine (PE) biosynthesis, PA => PS => PE (module M00093, complete in this genome)]
(1) Phosphatidate <=> CDP-diacylglycerol. CTP + Phosphatidate <=> Diphosphate + CDP-diacylglycerol (R01799, EC 2.7.7.41). Catalysed by phosphatidate cytidylyltransferase: cdsA (SBC2_14550).
(2) CDP-diacylglycerol <=> Phosphatidylserine. CDP-diacylglycerol + L-Serine <=> CMP + Phosphatidylserine (R01800, EC 2.7.8.8). Catalysed by CDP-diacylglycerol---serine O-phosphatidyltransferase: SBC2_24510.
(3) Phosphatidylserine <=> Phosphatidylethanolamine. Phosphatidylserine <=> Phosphatidylethanolamine + CO2 (R02055, EC 4.1.1.65). Catalysed by phosphatidylserine decarboxylase: psd (SBC2_24520).

[Arginine biosynthesis, ornithine => arginine (module M00844, complete in this genome)]
(1) Carbamoyl phosphate + L-Ornithine <=> L-Citrulline. Carbamoyl phosphate + L-Ornithine <=> Orthophosphate + L-Citrulline (R01398, EC 2.1.3.3). Catalysed by ornithine carbamoyltransferase: argI (SBC2_29610), arcB_4 (SBC2_80820).
(2) L-Citrulline + L-Aspartate <=> N-(L-Arginino)succinate. ATP + L-Citrulline + L-Aspartate <=> AMP + Diphosphate + N-(L-Arginino)succinate (R01954, EC 6.3.4.5). Catalysed by argininosuccinate synthase: argG (SBC2_29620).
(3) N-(L-Arginino)succinate <=> L-Arginine + Fumarate. N-(L-Arginino)succinate <=> Fumarate + L-Arginine (R01086, EC 4.3.2.1). Catalysed by argininosuccinate lyase: argH_1 (SBC2_08440), argH_2 (SBC2_39440), argH_3 (SBC2_59850), argH_4 (SBC2_60500).

[GDP-6-deoxy-Tal biosynthesis, GDP-Man => GDP-6-deoxy-Tal (module M01019, complete in this genome)]
(1) GDP-mannose <=> GDP-4-dehydro-6-deoxy-D-mannose. Reaction R00888 (gmd_1, gmd_2), as in step 4 of module M01006.
(2) GDP-4-dehydro-6-deoxy-D-mannose <=> GDP-6-deoxy-D-talose. GDP-6-deoxy-D-talose + NAD+ <=> GDP-4-dehydro-6-deoxy-D-mannose + NADH + H+ (R03396, EC 1.1.1.135). Catalysed by GDP-6-deoxy-D-talose 4-dehydrogenase: tld (SBC2_28360). Alternatively: GDP-6-deoxy-D-talose + NADP+ <=> GDP-4-dehydro-6-deoxy-D-mannose + NADPH + H+ (R03398, EC 1.1.1.135). Catalysed by GDP-6-deoxy-D-talose 4-dehydrogenase: tld.

[Cysteine biosynthesis, serine => cysteine (module M00021, complete in this genome)]
(1) L-Serine <=> O-Acetyl-L-serine. L-Serine + Acetyl-CoA <=> O-Acetyl-L-serine + CoA (R00586, EC 2.3.1.30). Catalysed by serine O-acetyltransferase: dapH_1 (SBC2_13750), cysE (SBC2_54910), SBC2_68660.
(2) O-Acetyl-L-serine + Hydrogen sulfide <=> L-Cysteine. O-Acetyl-L-serine + Hydrogen sulfide <=> L-Cysteine + Acetate (R00897, EC 2.5.1.47). Catalysed by cysteine synthase: SBC2_51560.

[GABA biosynthesis, eukaryotes, putrescine => GABA (module M00135, complete in this genome)]
(1) Putrescine <=> N-Acetylputrescine. Reaction R01156. No gene is listed for this step.
(2) N-Acetylputrescine <=> N4-Acetylaminobutanal. N-Acetylputrescine + H2O + Oxygen <=> N4-Acetylaminobutanal + Ammonia + Hydrogen peroxide (R04025, EC 1.4.3.4). Catalysed by monoamine oxidase: mao (SBC2_53170).
(3) N4-Acetylaminobutanal <=> 4-Acetamidobutanoate. N4-Acetylaminobutanal + NAD+ + H2O <=> 4-Acetamidobutanoate + NADH + H+ (R05050, EC 1.2.1.3). Catalysed by aldehyde dehydrogenase (NAD+): puuC_1 (SBC2_27700), betB_1 (SBC2_41070), puuC_2 (SBC2_49800), ald_2 (SBC2_51200), ald_3 (SBC2_51210), tgnC_2 (SBC2_54940), puuC_3 (SBC2_60130), betB_3 (SBC2_63940).
(4) 4-Acetamidobutanoate <=> 4-Aminobutanoate. Reaction R01987. No gene is listed for this step.

[Glutathione biosynthesis, glutamate => glutathione (module M00118, complete in this genome)]
(1) L-Glutamate <=> gamma-L-Glutamyl-L-cysteine. ATP + L-Glutamate + L-Cysteine <=> ADP + Orthophosphate + gamma-L-Glutamyl-L-cysteine (R00894, EC 6.3.2.2). Catalysed by glutamate---cysteine ligase: SBC2_02680, gshA (SBC2_36140); glutamate---cysteine ligase / carboxylate-amine ligase: ybdK (SBC2_35930).
(2) gamma-L-Glutamyl-L-cysteine <=> Glutathione. ATP + gamma-L-Glutamyl-L-cysteine + Glycine <=> ADP + Orthophosphate + Glutathione (R00497, EC 6.3.2.3). Catalysed by glutathione synthase: gshB (SBC2_02690).

[Phosphate acetyltransferase-acetate kinase pathway, acetyl-CoA => acetate (module M00579, complete in this genome)]
(1) Acetyl-CoA <=> Acetyl phosphate. Acetyl-CoA + Orthophosphate <=> CoA + Acetyl phosphate (R00230, EC 2.3.1.8). Catalysed by phosphate acetyltransferase: eutD (SBC2_17360); phosphate acetyltransferase: pta (SBC2_35130).
(2) Acetyl phosphate <=> Acetate. ATP + Acetate <=> ADP + Acetyl phosphate (R00315, EC 2.7.2.1). Catalysed by acetate kinase: ackA_1 (SBC2_66330), ackA_2 (SBC2_80660).

[Proline degradation, proline => glutamate (module M00970, complete in this genome)]
(1) L-Proline <=> (S)-1-Pyrroline-5-carboxylate. L-Proline + Quinone <=> (S)-1-Pyrroline-5-carboxylate + Hydroquinone (R01253, EC 1.5.5.2). Catalysed by RHH-type transcriptional regulator, proline utilization regulon repressor / proline dehydrogenase / delta 1-pyrroline-5-carboxylate dehydrogenase: putA (SBC2_35480).
(2) (S)-1-Pyrroline-5-carboxylate <=> L-Glutamate 5-semialdehyde. L-Glutamate 5-semialdehyde <=> (S)-1-Pyrroline-5-carboxylate + H2O (R03314). Non-enzymatic.
(3) L-Glutamate 5-semialdehyde <=> L-Glutamate. L-Glutamate 5-semialdehyde + NADP+ + H2O <=> L-Glutamate + NADPH + H+ (R13148, EC 1.2.1.88). Catalysed by RHH-type transcriptional regulator, proline utilization regulon repressor / proline dehydrogenase / delta 1-pyrroline-5-carboxylate dehydrogenase: putA.

[Cobalamin biosynthesis, anaerobic, uroporphyrinogen III => sirohydrochlorin => cobyrinate a,c-diamide (module M00924, partly present)]
(1) Uroporphyrinogen III <=> Precorrin 2. Reaction R03194 (sumT_1, sumT_2, sumT_3, SBC2_08500), as in step 1 of module M00925.
(2) Precorrin 2 <=> Sirohydrochlorin. Reaction R03947. No gene is listed for this step.
(3) Sirohydrochlorin <=> Cobalt-sirohydrochlorin. Sirohydrochlorin + Cobalt ion <=> Cobalt-sirohydrochlorin + 2 H+ (R05807, EC 4.99.1.3). Catalysed by sirohydrochlorin cobaltochelatase: sirB (SBC2_08030).
(4) Cobalt-sirohydrochlorin <=> Cobalt-factor III. Cobalt-sirohydrochlorin + S-Adenosyl-L-methionine <=> Cobalt-factor III + S-Adenosyl-L-homocysteine (R05808, EC 2.1.1.151). Catalysed by precorrin-2/cobalt-factor-2 C20-methyltransferase: cobI.
(5) Cobalt-factor III <=> Cobalt-precorrin 4. S-Adenosyl-L-methionine + Cobalt-factor III + Reduced acceptor <=> S-Adenosyl-L-homocysteine + Cobalt-precorrin 4 + Acceptor (R11580, EC 2.1.1.272). Catalysed by cobalt-precorrin 5A hydrolase / cobalt-factor III methyltransferase / precorrin-3B C17-methyltransferase: cysG.
(6) Cobalt-precorrin 4 <=> Cobalt-precorrin 5A. Cobalt-precorrin 4 + S-Adenosyl-L-methionine <=> Cobalt-precorrin 5A + S-Adenosyl-L-homocysteine (R05810, EC 2.1.1.271). Catalysed by precorrin-4/cobalt-precorrin-4 C11-methyltransferase: cobM.
(7) Cobalt-precorrin 5A <=> Cobalt-precorrin 5B. Cobalt-precorrin 5A + H2O <=> Cobalt-precorrin 5B + Acetaldehyde (R07772, EC 3.7.1.12). Catalysed by cobalt-precorrin 5A hydrolase: cbiG (SBC2_64880); cobalt-precorrin 5A hydrolase / cobalt-factor III methyltransferase / precorrin-3B C17-methyltransferase: cysG.
(8) Cobalt-precorrin 5B <=> Cobalt-precorrin 6. Reaction R07773. No gene is listed for this step.
(9) Cobalt-precorrin 6 <=> Cobalt-dihydro-precorrin 6. Cobalt-precorrin 6 + NADH + H+ <=> Cobalt-dihydro-precorrin 6 + NAD+ (R05812, EC 1.3.1.106). Catalysed by precorrin-6A/cobalt-precorrin-6A reductase: cobK.
(10) Cobalt-dihydro-precorrin 6 <=> Cobalt-precorrin 7. Cobalt-dihydro-precorrin 6 + S-Adenosyl-L-methionine <=> Cobalt-precorrin 7 + S-Adenosyl-L-homocysteine + CO2 (R07774, EC 2.1.1.196). Catalysed by precorrin-6B C5,15-methyltransferase / cobalt-precorrin-6B C5,C15-methyltransferase: cobL.
(11) Cobalt-precorrin 7 <=> Cobalt-precorrin 8. Cobalt-precorrin 7 + S-Adenosyl-L-methionine <=> Cobalt-precorrin 8 + S-Adenosyl-L-homocysteine (R07775, EC 2.1.1.289). Catalysed by precorrin-6B C5,15-methyltransferase / cobalt-precorrin-6B C5,C15-methyltransferase: cobL.
(12) Cobalt-precorrin 8 <=> Cobyrinate (R05814, EC 5.4.99.60). Catalysed by precorrin-8X/cobalt-precorrin-8 methylmutase: cobH.
(13) Cobyrinate <=> Cob(II)yrinate a,c diamide. Cobyrinate + 2 L-Glutamine + 2 ATP + 2 H2O <=> Cob(II)yrinate a,c diamide + 2 L-Glutamate + 2 ADP + 2 Orthophosphate (R05815, EC 6.3.5.11). Catalysed by cobyrinic acid a,c-diamide synthase: cbiA.

[Catechol meta-cleavage, catechol => acetyl-CoA / 4-methylcatechol => propanoyl-CoA (module M00569, partly present)]
(1) Catechol <=> 2-Hydroxymuconate semialdehyde. Reaction R00816. No gene is listed for this step.
(2) 2-Hydroxymuconate semialdehyde <=> 2-Hydroxymuconate. Reaction R02762. No gene is listed for this step.
(3) 2-Hydroxymuconate <=> gamma-Oxalocrotonate (R03966, EC 5.3.2.6). Catalysed by 4-oxalocrotonate tautomerase: SBC2_39170, ywhB (SBC2_49110), SBC2_61010, SBC2_62720, SBC2_62770, SBC2_62780.
(4) gamma-Oxalocrotonate <=> 2-Hydroxy-2,4-pentadienoate. gamma-Oxalocrotonate <=> 2-Hydroxy-2,4-pentadienoate + CO2 (R02602, EC 4.1.1.77). Catalysed by 2-oxo-3-hexenedioate decarboxylase: amnE (SBC2_61030).
(5) 2-Hydroxy-2,4-pentadienoate <=> 4-Hydroxy-2-oxopentanoate. 2-Hydroxy-2,4-pentadienoate + H2O <=> 4-Hydroxy-2-oxopentanoate (R02601, EC 4.2.1.80). Catalysed by 2-keto-4-pentenoate hydratase: mhpD (SBC2_18860), amnF (SBC2_61020); 2-oxopent-4-enoate/cis-2-oxohex-4-enoate hydratase: tesE (SBC2_49020).
(6) 4-Hydroxy-2-oxopentanoate <=> Pyruvate + Acetaldehyde. Acetaldehyde + Pyruvate <=> 4-Hydroxy-2-oxopentanoate (R00750, EC 4.1.3.39). Catalysed by 4-hydroxy-2-oxovalerate/4-hydroxy-2-oxohexanoate aldolase: bphI (SBC2_49000).
(7) Acetaldehyde <=> Acetyl-CoA. Acetaldehyde + CoA + NAD+ <=> Acetyl-CoA + NADH + H+ (R00228, EC 1.2.1.10). Catalysed by acetaldehyde/propanal dehydrogenase: bphJ (SBC2_49010).
(8) New starting compound: 4-Methylcatechol <=> 2-Hydroxy-5-methyl-cis,cis-muconic semialdehyde. Reaction R05295. No gene is listed for this step.
(9) 2-Hydroxy-5-methyl-cis,cis-muconic semialdehyde <=> 2-Hydroxy-5-methyl-cis,cis-muconate. Reaction R05353. No gene is listed for this step.
(10) 2-Hydroxy-5-methyl-cis,cis-muconate <=> 2-Oxo-5-methyl-cis-muconate (R05389, EC 5.3.2.6). Catalysed by 4-oxalocrotonate tautomerase: SBC2_39170, ywhB, SBC2_61010, SBC2_62720, SBC2_62770, SBC2_62780.
(11) 2-Oxo-5-methyl-cis-muconate <=> 2-Hydroxy-cis-hex-2,4-dienoate. 2-Oxo-5-methyl-cis-muconate <=> 2-Hydroxy-cis-hex-2,4-dienoate + CO2 (R05374, EC 4.1.1.77). Catalysed by 2-oxo-3-hexenedioate decarboxylase: amnE.
(12) 2-Hydroxy-cis-hex-2,4-dienoate <=> 4-Hydroxy-2-oxohexanoic acid. 2-Hydroxy-cis-hex-2,4-dienoate + H2O <=> 4-Hydroxy-2-oxohexanoic acid (R05864, EC 4.2.1.132). Catalysed by 2-oxopent-4-enoate/cis-2-oxohex-4-enoate hydratase: tesE.
(13) 4-Hydroxy-2-oxohexanoic acid <=> Pyruvate + Propanal. Propanal + Pyruvate <=> 4-Hydroxy-2-oxohexanoic acid (R05298, EC 4.1.3.43). Catalysed by 4-hydroxy-2-oxovalerate/4-hydroxy-2-oxohexanoate aldolase: bphI.
(14) Propanal <=> Propanoyl-CoA. Propanal + NAD+ + CoA <=> Propanoyl-CoA + NADH + H+ (R09097, EC 1.2.1.87). Catalysed by acetaldehyde/propanal dehydrogenase: bphJ.

[KDO2-lipid A biosynthesis, Raetz pathway, LpxL-LpxM type (module M00060, partly present)]
(1) UDP-N-acetyl-alpha-D-glucosamine <=> UDP-3-O-(3-hydroxytetradecanoyl)-N-acetylglucosamine. (3R)-3-Hydroxytetradecanoyl-[acyl-carrier protein] + UDP-N-acetyl-alpha-D-glucosamine <=> Acyl-carrier protein + UDP-3-O-(3-hydroxytetradecanoyl)-N-acetylglucosamine (R04567, EC 2.3.1.129). Catalysed by UDP-N-acetylglucosamine acyltransferase: lpxA (SBC2_14630).
(2) UDP-3-O-(3-hydroxytetradecanoyl)-N-acetylglucosamine <=> UDP-3-O-(3-hydroxytetradecanoyl)-D-glucosamine. UDP-3-O-(3-hydroxytetradecanoyl)-N-acetylglucosamine + H2O <=> UDP-3-O-(3-hydroxytetradecanoyl)-D-glucosamine + Acetate (R04587, EC 3.5.1.108). Catalysed by UDP-3-O-[3-hydroxymyristoyl] N-acetylglucosamine deacetylase: lpxC (SBC2_31040).
(3) UDP-3-O-(3-hydroxytetradecanoyl)-D-glucosamine <=> UDP-2,3-bis(3-hydroxytetradecanoyl)glucosamine. UDP-3-O-(3-hydroxytetradecanoyl)-D-glucosamine + (3R)-3-Hydroxytetradecanoyl-[acyl-carrier protein] <=> UDP-2,3-bis(3-hydroxytetradecanoyl)glucosamine + Acyl-carrier protein (R04550, EC 2.3.1.191). Catalysed by UDP-3-O-[3-hydroxymyristoyl] glucosamine N-acyltransferase: lpxD (SBC2_14610).
(4) UDP-2,3-bis(3-hydroxytetradecanoyl)glucosamine <=> Lipid X. UDP-2,3-bis(3-hydroxytetradecanoyl)glucosamine + H2O <=> UMP + Lipid X (R04549, EC 3.6.1.54). Catalysed by UDP-2,3-diacylglucosamine hydrolase: lpxH (SBC2_13760).
(5) UDP-2,3-bis(3-hydroxytetradecanoyl)glucosamine + Lipid X <=> Lipid A disaccharide. UDP-2,3-bis(3-hydroxytetradecanoyl)glucosamine + Lipid X <=> UDP + Lipid A disaccharide (R04606, EC 2.4.1.182). Catalysed by lipid-A-disaccharide synthase: lpxB (SBC2_14640).
(6) Lipid A disaccharide <=> 2,3,2'3'-Tetrakis(3-hydroxytetradecanoyl)-D-glucosaminyl-1,6-beta-D-glucosamine 1,4'-bisphosphate. ATP + Lipid A disaccharide <=> ADP + 2,3,2'3'-Tetrakis(3-hydroxytetradecanoyl)-D-glucosaminyl-1,6-beta-D-glucosamine 1,4'-bisphosphate (R04657, EC 2.7.1.130). Catalysed by tetraacyldisaccharide 4'-kinase: lpxK (SBC2_29520).
(7) 2,3,2'3'-Tetrakis(3-hydroxytetradecanoyl)-D-glucosaminyl-1,6-beta-D-glucosamine 1,4'-bisphosphate <=> 3-Deoxy-D-manno-octulosonyl-lipid IV(A). 2,3,2'3'-Tetrakis(3-hydroxytetradecanoyl)-D-glucosaminyl-1,6-beta-D-glucosamine 1,4'-bisphosphate + CMP-3-deoxy-D-manno-octulosonate <=> 3-Deoxy-D-manno-octulosonyl-lipid IV(A) + CMP (R04658, EC 2.4.99.12). Catalysed by 3-deoxy-D-manno-octulosonic-acid transferase: waaA (SBC2_27870).
(8) 3-Deoxy-D-manno-octulosonyl-lipid IV(A) <=> KDO2-lipid IVA. 3-Deoxy-D-manno-octulosonyl-lipid IV(A) + CMP-3-deoxy-D-manno-octulosonate <=> KDO2-lipid IVA + CMP (R05074, EC 2.4.99.13). Catalysed by 3-deoxy-D-manno-octulosonic-acid transferase: waaA.
(9) KDO2-lipid IVA <=> Lauroyl-KDO2-lipid IV(A). Dodecanoyl-[acyl-carrier protein] + KDO2-lipid IVA <=> Lauroyl-KDO2-lipid IV(A) + Acyl-carrier protein (R05146, EC 2.3.1.241). Catalysed by Kdo2-lipid IVA lauroyltransferase/acyltransferase: lpxL_1 (SBC2_00850), lpxL_2 (SBC2_67490), lpxL_3 (SBC2_76760).
(10) Lauroyl-KDO2-lipid IV(A) <=> KDO2-lipid A. Reaction R05075. No gene is listed for this step.

[Methionine biosynthesis, aspartate => homoserine => methionine (module M00017, partly present)]
(1) L-Aspartate <=> 4-Phospho-L-aspartate. Reaction R00480 (lysC), as in step 1 of module M00016.
(2) 4-Phospho-L-aspartate <=> L-Aspartate 4-semialdehyde. Reaction R02291 (asd), as in step 2 of module M00016.
(3) L-Aspartate 4-semialdehyde <=> L-Homoserine. Reaction R01773 (hom), as in step 3 of module M00018. Alternatively: Reaction R01775 (hom), as in step 3 of module M00018.
(4) L-Homoserine <=> O-Succinyl-L-homoserine. Succinyl-CoA + L-Homoserine <=> CoA + O-Succinyl-L-homoserine (R01777, EC 2.3.1.46). Catalysed by homoserine O-acetyltransferase/O-succinyltransferase: metXS (SBC2_00710), metXA_2 (SBC2_60840).
(5) O-Succinyl-L-homoserine <=> L-Cystathionine. Reaction R03260. No gene is listed for this step.
(6) From the product of step 3: L-Homoserine <=> O-Phospho-L-homoserine. Reaction R01771 (thrB), as in step 4 of module M00018.
(7) O-Phospho-L-homoserine <=> L-Cystathionine. Reaction R13363. No gene is listed for this step.
(8) L-Cystathionine <=> L-Homocysteine. L-Cystathionine + H2O <=> L-Homocysteine + Ammonia + Pyruvate (R01286, EC 4.4.1.13). Catalysed by cysteine-S-conjugate beta-lyase: metC_1 (SBC2_20640), metC_2 (SBC2_44330).
(9) L-Homocysteine <=> L-Methionine. 5-Methyltetrahydrofolate + L-Homocysteine <=> Tetrahydrofolate + L-Methionine (R00946, EC 2.1.1.13). Catalysed by 5-methyltetrahydrofolate--homocysteine methyltransferase: metH_1 (SBC2_02260), metH_2 (SBC2_02270). Alternatively: 5-Methyltetrahydropteroyltri-L-glutamate + L-Homocysteine <=> Tetrahydropteroyltri-L-glutamate + L-Methionine (R04405, EC 2.1.1.14). Catalysed by 5-methyltetrahydropteroyltriglutamate--homocysteine methyltransferase: metE_1 (SBC2_39280), metE_2 (SBC2_39380).

[Reductive citrate cycle (Arnon-Buchanan cycle) (module M00173, partly present)]
(1) Acetyl-CoA <=> Pyruvate. Reaction R01196 or R10866. No gene is listed for this step.
(2) Pyruvate <=> Phosphoenolpyruvate. ATP + Pyruvate + H2O <=> AMP + Phosphoenolpyruvate + Orthophosphate (R00199, EC 2.7.9.2). Catalysed by pyruvate, water dikinase: ppsA (SBC2_14680).
(3) Phosphoenolpyruvate <=> Oxaloacetate. Orthophosphate + Oxaloacetate <=> H2O + Phosphoenolpyruvate + CO2 (R00345, EC 4.1.1.31). Catalysed by phosphoenolpyruvate carboxylase: ppc (SBC2_08480).
(4) Oxaloacetate <=> (S)-Malate. Reaction R00342 (mdh), as in step 10 of module M00009.
(5) (S)-Malate <=> Fumarate. Reaction R01082 (fumB, ttdA, fumC), as in step 9 of module M00009.
(6) Fumarate <=> Succinate. Reaction R02164 (sdhA_2, sdhA_3, sdhA_4, SBC2_75270, sdhB_1, sdhB_2, sdhB_3, sdhC_1, sdhC_2, sdhD_1, sdhD_2, sdhD_3, frdA, frdB, SBC2_17440, SBC2_17450), as in step 8 of module M00009.
(7) Succinate <=> Succinyl-CoA. Reaction R00405 (sucD_1, sucC), as in step 7 of module M00009.
(8) Succinyl-CoA <=> 2-Oxoglutarate. Reaction R01197. No gene is listed for this step.
(9) 2-Oxoglutarate <=> Isocitrate. Reaction R00267 (icd_1, icd_2), as in step 3 of module M00009.
(10) Isocitrate <=> cis-Aconitate. Reaction R01900 (acnA_1, acnA_2, citB), as in step 2 of module M00009.
(11) cis-Aconitate <=> Citrate. Reaction R01325 (acnA_1, acnA_2, citB), as in step 2 of module M00009.
(12) Citrate <=> (3S)-Citryl-CoA. Reaction R01322. No gene is listed for this step.
(13) (3S)-Citryl-CoA <=> Oxaloacetate + Acetyl-CoA. Reaction R00354. No gene is listed for this step.

[Photorespiration (module M00532, partly present)]
(1) D-Ribulose 1,5-bisphosphate <=> 2-Phosphoglycolate + 3-Phospho-D-glycerate. Reaction R03140. No gene is listed for this step.
(2) 2-Phosphoglycolate <=> Glycolate. 2-Phosphoglycolate + H2O <=> Glycolate + Orthophosphate (R01334, EC 3.1.3.18). Catalysed by phosphoglycolate phosphatase: ppaX (SBC2_26040), cbbZC (SBC2_31390).
(3) Glycolate + Oxygen <=> Glyoxylate + Hydrogen peroxide (R00475, EC 1.1.3.15). Catalysed by glycolate dehydrogenase FAD-linked subunit: SBC2_04750; glycolate dehydrogenase FAD-binding subunit: SBC2_04740; glycolate dehydrogenase iron-sulfur subunit: lutA_1 (SBC2_04730).
(4) Hydrogen peroxide => Oxygen. 2 Hydrogen peroxide <=> Oxygen + 2 H2O (R00009, EC 1.11.1.6). Catalysed by catalase: katA (SBC2_04610), katE (SBC2_67710).
(5) From the product of step 3: Glyoxylate + L-Glutamate <=> 2-Oxoglutarate + Glycine. Glycine + 2-Oxoglutarate <=> Glyoxylate + L-Glutamate (R00372, EC 2.6.1.44, 2.6.1.-). Catalysed by alanine-glyoxylate transaminase / serine-glyoxylate transaminase / serine-pyruvate transaminase: sgaA_1 (SBC2_42160), sgaA_2 (SBC2_69730); 2-aminoadipate transaminase: lysN_1 (SBC2_11830), lysN_2 (SBC2_59730).
* Alternative to step 5: Glyoxylate <=> Glycine. L-Alanine + Glyoxylate <=> Pyruvate + Glycine (R00369, EC 2.6.1.44, 2.6.1.-). Catalysed by alanine-glyoxylate transaminase / serine-glyoxylate transaminase / serine-pyruvate transaminase: sgaA_1, sgaA_2; 2-aminoadipate transaminase: lysN_1, lysN_2.
(6) Glycine <=> L-Serine. Reaction R00945 (glyA_1, glyA_2, glyA2), as in step 4 of module M00975.
(7) L-Serine + Glyoxylate <=> Hydroxypyruvate + Glycine (R00588, EC 2.6.1.45). Catalysed by alanine-glyoxylate transaminase / serine-glyoxylate transaminase / serine-pyruvate transaminase: sgaA_1, sgaA_2.
(8) Hydroxypyruvate <=> D-Glycerate. D-Glycerate + NAD+ <=> Hydroxypyruvate + NADH + H+ (R01388, EC 1.1.1.81). Catalysed by glyoxylate/hydroxypyruvate/2-ketogluconate reductase: ghrB_2 (SBC2_20210), ghrB_3 (SBC2_26130), ghrB_4 (SBC2_62050); glyoxylate/hydroxypyruvate reductase: ghrA_1 (SBC2_01690), ghrA_2 (SBC2_49780), ghrA_3 (SBC2_49940). Alternatively: D-Glycerate + NADP+ <=> Hydroxypyruvate + NADPH + H+ (R01392, EC 1.1.1.79, 1.1.1.81). Catalysed by glyoxylate/hydroxypyruvate/2-ketogluconate reductase: ghrB_2, ghrB_3, ghrB_4; glyoxylate/hydroxypyruvate reductase: ghrA_1, ghrA_2, ghrA_3.
(9) D-Glycerate <=> 3-Phospho-D-glycerate. Reaction R01514. No gene is listed for this step.
(10) From the product of step 7: Glycine <=> Ammonia. Reaction R01221 (gcvP, sthA, lpdG, lpd, gcvT, gcvH), as in step 4 of module M00621.

[Pimeloyl-ACP biosynthesis, BioC-BioH pathway, malonyl-ACP => pimeloyl-ACP (module M00572, partly present)]
(1) Malonyl-[acyl-carrier protein] <=> Malonyl-[acp] methyl ester. S-Adenosyl-L-methionine + Malonyl-[acyl-carrier protein] <=> S-Adenosyl-L-homocysteine + Malonyl-[acp] methyl ester (R09543, EC 2.1.1.197). Catalysed by malonyl-CoA O-methyltransferase: tam_1 (SBC2_02830).
(2) Malonyl-[acp] methyl ester <=> 3-Ketoglutaryl-[acp] methyl ester. Malonyl-[acp] methyl ester + Malonyl-[acyl-carrier protein] <=> 3-Ketoglutaryl-[acp] methyl ester + CO2 + Acyl-carrier protein (R10115, EC 2.3.1.179, 2.3.1.41). Catalysed by 3-oxoacyl-[acyl-carrier-protein] synthase I: fabF_1, fabB; 3-oxoacyl-[acyl-carrier-protein] synthase II: fabF_2, fabF_3, fabF_4.
(3) 3-Ketoglutaryl-[acp] methyl ester <=> 3-Hydroxyglutaryl-[acp] methyl ester. 3-Ketoglutaryl-[acp] methyl ester + NADPH + H+ <=> 3-Hydroxyglutaryl-[acp] methyl ester + NADP+ (R10116, EC 1.1.1.100). Catalysed by 3-oxoacyl-[acyl-carrier protein] reductase: fabG_1, fabG_3, SBC2_21960, fabG_4, tsaC1_1, fabG_5, fabG_9, fabG_12, baiA_1, bacC_2, fabG_13, fabG_15, tsaC1_2.
(4) 3-Hydroxyglutaryl-[acp] methyl ester <=> Enoylglutaryl-[acp] methyl ester. 3-Hydroxyglutaryl-[acp] methyl ester <=> Enoylglutaryl-[acp] methyl ester + H2O (R10117, EC 4.2.1.59). Catalysed by 3-hydroxyacyl-[acyl-carrier-protein] dehydratase: fabZ.
(5) Enoylglutaryl-[acp] methyl ester <=> Glutaryl-[acp] methyl ester. Enoylglutaryl-[acp] methyl ester + NADPH + H+ <=> Glutaryl-[acp] methyl ester + NADP+ (R10118, EC 1.3.1.10). Catalysed by enoyl-[acyl-carrier protein] reductase I: fabI_1, inhA_1, fabI_2.
(6) Glutaryl-[acp] methyl ester <=> 3-Ketopimeloyl-[acp] methyl ester. Glutaryl-[acp] methyl ester + Malonyl-[acyl-carrier protein] <=> 3-Ketopimeloyl-[acp] methyl ester + CO2 + Acyl-carrier protein (R10119, EC 2.3.1.179, 2.3.1.41). Catalysed by 3-oxoacyl-[acyl-carrier-protein] synthase I: fabF_1, fabB; 3-oxoacyl-[acyl-carrier-protein] synthase II: fabF_2, fabF_3, fabF_4.
(7) 3-Ketopimeloyl-[acp] methyl ester <=> 3-Hydroxypimeloyl-[acp] methyl ester. 3-Ketopimeloyl-[acp] methyl ester + NADPH + H+ <=> 3-Hydroxypimeloyl-[acp] methyl ester + NADP+ (R10120, EC 1.1.1.100). Catalysed by 3-oxoacyl-[acyl-carrier protein] reductase: fabG_1, fabG_3, SBC2_21960, fabG_4, tsaC1_1, fabG_5, fabG_9, fabG_12, baiA_1, bacC_2, fabG_13, fabG_15, tsaC1_2.
(8) 3-Hydroxypimeloyl-[acp] methyl ester <=> Enoylpimeloyl-[acp] methyl ester. 3-Hydroxypimeloyl-[acp] methyl ester <=> Enoylpimeloyl-[acp] methyl ester + H2O (R10121, EC 4.2.1.59). Catalysed by 3-hydroxyacyl-[acyl-carrier-protein] dehydratase: fabZ.
(9) Enoylpimeloyl-[acp] methyl ester <=> Pimeloyl-[acyl-carrier protein] methyl ester. Enoylpimeloyl-[acp] methyl ester + NADPH + H+ <=> Pimeloyl-[acyl-carrier protein] methyl ester + NADP+ (R10122, EC 1.3.1.10). Catalysed by enoyl-[acyl-carrier protein] reductase I: fabI_1, inhA_1, fabI_2.
(10) Pimeloyl-[acyl-carrier protein] methyl ester <=> Pimeloyl-[acyl-carrier protein]. Reaction R09725. No gene is listed for this step.

[Riboflavin biosynthesis, plants and bacteria, GTP => riboflavin/FMN/FAD (module M00125, partly present)]
(1) GTP <=> 2,5-Diamino-6-(5-phospho-D-ribosylamino)pyrimidin-4(3H)-one. GTP + 4 H2O <=> Formate + 2,5-Diamino-6-(5-phospho-D-ribosylamino)pyrimidin-4(3H)-one + 2 Orthophosphate (R00425, EC 3.5.4.25). Catalysed by GTP cyclohydrolase II: ribBA_3 (SBC2_66370); 3,4-dihydroxy 2-butanone 4-phosphate synthase / GTP cyclohydrolase II: ribBA_1 (SBC2_11010), ribBA_2 (SBC2_48680).
